beta-Lactam resistance - Selenomonas sp. TAMA-11512
KEGG pathway selm01501
Organism: Selenomonas sp. TAMA-11512 (Prokaryotes > Bacteria > other Bacillota > Selenomonas)
Projected from a reference pathway through KEGG orthologs, so not all of it need apply to this organism.
Only part of this genome's gene assignments is listed here.
Class: Human Diseases > Drug resistance: antimicrobial

## Interactions and regulation (reference wiring, genes placed by orthology)
* Key: -> activation, -| inhibition, => induced expression, =| repressed expression, --- binding, -+- dissociation, ..> indirect effect, -/- lost interaction, ... state change.
* beta-Lactam antibiotics -| mrdA; the complex of TAMA11512_18540 [acrB] + adeD + TAMA11512_06740 [tolC]/TAMA11512_15830 [tolC]

## Genes
* nagZ (TAMA11512_05270): (GenBank) beta-N-acetylhexosaminidase [K01207; EC 3.2.1.52]
* adeD (TAMA11512_18550): (GenBank) multidrug efflux RND transporter periplasmic adaptor subunit AdeD [K03585]
* mrdA (TAMA11512_20490): (GenBank) penicillin-binding protein 2 [K05515; EC 3.4.16.4]
* TAMA11512_06740: hypothetical protein [K12340]
* TAMA11512_15830: TolC family protein [K12340]
* TAMA11512_18540: efflux RND transporter permease subunit [K18138]
